ModelinRefCondition_biliverd (SystemsBioinformatics/cbmpy): Photosynthesis
Organism: an organism or community that the file does not name
11 reactions.
The model file names no subsystems; reactions are grouped by the subsystem or pathway that their identifiers have in BiGG, VMH, KEGG or MetaCyc, so a group may be only a fragment of its pathway.

reaction | equation | compartment | EC | gene rule | PMID
Mehler reaction | H+ + 0.5 O2 + NADPH => H2O + NADP+ | cytosol | 1.6.3.2 | - | -
photosystem I (ferrocytochrome) | 2 Ferrocytochrome c6 [thylakoid lumen] + 2 Oxidized ferredoxin [cytosol] + 2 Photon [cytosol] => 2 Ferricytochrome c6 [thylakoid lumen] + 2 Reduced ferredoxin [cytosol] | several | - | - | -
ferredoxin---NADP+ reductase | H+ + NADP+ + 2 Reduced ferredoxin <=> NADPH + 2 Oxidized ferredoxin | cytosol | 1.18.1.2 | - | -
photosystem I (plastocyanin) | 2 Plastocyanin(Cu+) [thylakoid lumen] + 2 Oxidized ferredoxin [cytosol] + 2 Photon [cytosol] => 2 Plastocyanin(Cu2+) [thylakoid lumen] + 2 Reduced ferredoxin [cytosol] | several | - | - | -
Cyclic Electron Flow | 2 H+ [cytosol] + Plastoquinone [thylakoid lumen] + 2 Reduced ferredoxin [cytosol] => Plastoquinol [thylakoid lumen] + 2 Oxidized ferredoxin [cytosol] | several | - | - | -
cytochrome oxidase bd (plastocianine-8_ 2 protons) (lumen) | Plastoquinol + 0.5 O2 => Plastoquinone + H2O | thylakoid lumen | - | - | -
photosystem II | 2 H+ [cytosol] + Plastoquinone [thylakoid lumen] + H2O [thylakoid lumen] + 2 Photon [cytosol] => 2 H+ [thylakoid lumen] + Plastoquinol [thylakoid lumen] + 0.5 O2 [thylakoid lumen] | several | - | - | -
cytochrome b6/f complex | 2 H+ [cytosol] + Plastoquinol [thylakoid lumen] + 2 Plastocyanin(Cu2+) [thylakoid lumen] => 4 H+ [thylakoid lumen] + Plastoquinone [thylakoid lumen] + 2 Plastocyanin(Cu+) [thylakoid lumen] | several | - | - | -
cytochrome c oxidase, synechocystis (2 protons) | 4 H+ [cytosol] + 2 Plastocyanin(Cu+) [thylakoid lumen] + 0.5 O2 [thylakoid lumen] => 2 H+ [thylakoid lumen] + 2 Plastocyanin(Cu2+) [thylakoid lumen] + H2O [thylakoid lumen] | several | - | - | -
cytochrome b6/f complex | 2 H+ [cytosol] + 2 Ferricytochrome c6 [thylakoid lumen] + Plastoquinol [thylakoid lumen] => 4 H+ [thylakoid lumen] + 2 Ferrocytochrome c6 [thylakoid lumen] + Plastoquinone [thylakoid lumen] | several | - | - | -
cytochrome c oxidase, synechocystis (2 protons) | 4 H+ [cytosol] + 2 Ferrocytochrome c6 [thylakoid lumen] + 0.5 O2 [thylakoid lumen] => 2 H+ [thylakoid lumen] + 2 Ferricytochrome c6 [thylakoid lumen] + H2O [thylakoid lumen] | several | - | - | -